One subsystem of AGORA2 Campylobacter coli 317 04, a genome-scale metabolic model of Campylobacter coli 317 04, version 2.01: 133 reactions and 108 genes.

- ATP + H2O -> ADP + H+ + phosphate in the cytosol. Demand for ATP, Cytosolic, no gene assigned.
- -> DNA replication in the cytosol. DNA replication, encoded by CCO71_RS04215 and (CCO71_RS04205 or WP_002825476.1) and unknown genes and WP_002787459.1 and unknown genes and CCO71_RS04210 and (WP_002825508.1 or CCO71_RS04460) and unknown gene and CCO71_RS03665 and CCO71_RS02665 and unknown genes and (CCO71_RS08085 or WP_002826406.1) and unknown genes and (WP_002779629.1 or FOC43_RS02270 [WP_002777084.1] or CCO71_RS05985 or CCO71_RS00935) and CCO71_RS03390 and (WP_002788054.1 or CCO71_RS01160) and CCO71_RS03830.
- -> Protein biosynthesis in the cytosol. Protein biosynthesis, encoded by CCO71_RS00645 and CCO71_RS01365 and CCO71_RS01370 and CCO71_RS00940 and CCO71_RS00930 and CCO71_RS05400 and CCO71_RS01795 and CCO71_RS02430 and CCO71_RS03790 and CCO71_RS00995 and CCO71_RS04400 and CCO71_RS03205 and CCO71_RS04410 and CCO71_RS02305 and CCO71_RS00595 and CCO71_RS04365 and CCO71_RS02205 and CCO71_RS02790 and CCO71_RS03515 and CCO71_RS04405 and CCO71_RS00600 and CCO71_RS04440 and CCO71_RS03760 and CCO71_RS02270 and CCO71_RS03315 and CCO71_RS08460 and CCO71_RS01270 and CCO71_RS04390 and CCO71_RS04370 and CCO71_RS06625 and CCO71_RS04415 and (WP_002787477.1 or CCO71_RS01630) and CCO71_RS07655 and CCO71_RS07945 and CCO71_RS04435 and CCO71_RS00310 and CCO71_RS04375 and CCO71_RS07940 and CCO71_RS07025 and CCO71_RS02200 and unknown gene and CCO71_RS04380 and CCO71_RS02980 and (CCO71_RS07230 or WP_002826200.1) and CCO71_RS04395 and CCO71_RS01350 and CCO71_RS04445 and CCO71_RS04890 and CCO71_RS05505 and CCO71_RS02130 and CCO71_RS04350 and CCO71_RS05510 and CCO71_RS06425 and CCO71_RS04355 and CCO71_RS00835 and CCO71_RS04430 and CCO71_RS07030 and CCO71_RS04360 and CCO71_RS04730 and unknown gene and CCO71_RS03810 and CCO71_RS04385 and CCO71_RS04420 and CCO71_RS01360 and CCO71_RS02280 and CCO71_RS04425 and CCO71_RS01375 and CCO71_RS02275 and CCO71_RS07425 and CCO71_RS03280 and CCO71_RS07580 and unknown gene and CCO71_RS00505 and CCO71_RS01000 and CCO71_RS03610 and CCO71_RS06630 and CCO71_RS00660.
- -> RNA transcription in the cytosol. RNA transcription, encoded by CCO71_RS02265 and unknown gene and CCO71_RS03805 and CCO71_RS02260 and (WP_002825439.1 or CCO71_RS04025) and unknown gene and (rnpA [WP_002776865.1] or CCO71_RS07420) and CCO71_RS02380 and unknown gene and CCO71_RS01355 and CCO71_RS01780 and (CCO71_RS08100 or WP_002826409.1) and CCO71_RS06505.
Boundary reactions, cytosol, leaves the system: 4-Hydroxy-benzyl alcohol; 5-deoxyribose; 5-Methylthio-D-ribose; S-Adenosyl-4-methylthio-2-oxobutanoate; Sodium; Biotin; 5-Deoxyadenosine; [ThiS protein].
Boundary reactions, cytosol, both ways: 4,5-dihydroxy-2,3-pentanedione; Produced biomass; Sulfur; Thiocarboxy-[ThiS protein].
Boundary reactions, extracellular space, both ways: (S)-propane-1,2-diol; 2-Demethylmenaquinone 8; 7-Aminoclonazepam; chenodeoxycholate; Acetate; Adenine; 2-Oxoglutarate; L-alanine; L-alanyl-L-aspartate; L-alanyl-L-glutamine; L-alanyl-L-glutamate; L-alanylglycine; L-alanyl-L-histidine; L-alanyl-L-leucine; L-alanyl-L-threonine; 7-Amino Nitrozepam; L-asparagine; arsenite; arsenate; L-aspartate; Biotin; benzoate; Benzamide; calcium(2+); Cadmium; L-cysteinylglycine; Chloramphenicol; Cholate; Chloride; Carbon dioxide; Co2+; Cu2+; L-cysteine; Clonazepam; deoxycholic acid; laurate; glycochenodeoxycholate; Dimethyl sulfide; Dimethyl sulfoxide; Fe2+; Fe3+; Ferrichrome; L-fucose; Fumarate; D-Galactose; glycolaldehyde; glycocholate; D-glucose; L-glutamine; L-glutamate; Glycine; Glycyl-L-asparagine; Glycyl-L-aspartate; Gly-Cys; Glycyl-L-glutamine; Glycyl-L-glutamate; Glycylleucine; Glycyl-L-methionine; Glycylphenylalanine; Glycylproline; Glycyl-L-tyrosine; proton; Water; Hydrogen sulfide; Hg2+; L-isoleucine; potassium; D-lactate; L-lactate; L-leucine; L-malate; methanol; D-Methionine; L-methionine; L-methionyl-L-alanine; L-methionine-R-sulfoxide; L-Methionine Sulfoxide; magnesium; Mn2+; Menaquinone 8; Sodium; Nicotinate; Nicotinamide; Nitrosochloramphenicol; Ammonium; NMN; Nitrite; Nitrate; Nitrazepam, Benzalin, Neozepam; O2; oxalate(2-); Lead; p-Cresol; Protoheme; hydrogenphosphate; Pimelate; (R)-Pantothenate; Propionate; Diphosphate; L-proline; Pyruvate; Riboflavin; L-serine; sulfate; Spermidine; Succinate; Taurine; taurocholate; taurochenodeoxycholate; Taurodeoxycholic acid; Thiamin; Thiamin monophosphate; trimethylamine; Trimethylamine N-oxide; tetradecanoate (n-C14:0); L-valine; Zinc.

Genes: CCO71_RS04215, CCO71_RS04205, WP_002825476.1, WP_002787459.1, CCO71_RS04210, WP_002825508.1, CCO71_RS04460, CCO71_RS03665, CCO71_RS02665, CCO71_RS08085, WP_002826406.1, WP_002779629.1, FOC43_RS02270, CCO71_RS05985, CCO71_RS00935, CCO71_RS03390, WP_002788054.1, CCO71_RS01160, CCO71_RS03830, CCO71_RS00645, CCO71_RS01365, CCO71_RS01370, CCO71_RS00940, CCO71_RS00930, CCO71_RS05400, CCO71_RS01795, CCO71_RS02430, CCO71_RS03790, CCO71_RS00995, CCO71_RS04400, CCO71_RS03205, CCO71_RS04410, CCO71_RS02305, CCO71_RS00595, CCO71_RS04365, CCO71_RS02205, CCO71_RS02790, CCO71_RS03515, CCO71_RS04405, CCO71_RS00600, CCO71_RS04440, CCO71_RS03760, CCO71_RS02270, CCO71_RS03315, CCO71_RS08460, CCO71_RS01270, CCO71_RS04390, CCO71_RS04370, CCO71_RS06625, CCO71_RS04415, WP_002787477.1, CCO71_RS01630, CCO71_RS07655, CCO71_RS07945, CCO71_RS04435, CCO71_RS00310, CCO71_RS04375, CCO71_RS07940, CCO71_RS07025, CCO71_RS02200, CCO71_RS04380, CCO71_RS02980, CCO71_RS07230, WP_002826200.1, CCO71_RS04395, CCO71_RS01350, CCO71_RS04445, CCO71_RS04890, CCO71_RS05505, CCO71_RS02130, CCO71_RS04350, CCO71_RS05510, CCO71_RS06425, CCO71_RS04355, CCO71_RS00835, CCO71_RS04430, CCO71_RS07030, CCO71_RS04360, CCO71_RS04730, CCO71_RS03810, CCO71_RS04385, CCO71_RS04420, CCO71_RS01360, CCO71_RS02280, CCO71_RS04425, CCO71_RS01375, CCO71_RS02275, CCO71_RS07425, CCO71_RS03280, CCO71_RS07580, CCO71_RS00505, CCO71_RS01000, CCO71_RS03610, CCO71_RS06630, CCO71_RS00660, CCO71_RS02265, CCO71_RS03805, CCO71_RS02260, WP_002825439.1, CCO71_RS04025, rnpA, CCO71_RS07420, CCO71_RS02380, CCO71_RS01355, CCO71_RS01780, CCO71_RS08100, WP_002826409.1, CCO71_RS06505

Subsystem: Exchange/demand reaction